Alternate Carbon Metabolism in an organism or community that the file does not name
Subsystem of CS_bin_20_pep (JianfengLiu1/Biohydrogen_GEMs_iMeta), a genome-scale metabolic model of an organism or community that the file does not name. It holds 14 reactions and 6 genes.
The model file names no subsystems; reactions are grouped by the subsystem or pathway that their identifiers have in BiGG, VMH, KEGG or MetaCyc, so a group may be only a fragment of its pathway.

1. Adenosine hydrolase (ADNUC), EC 3.2.2.1, 3.2.2.7, 3.2.2.8
   Adenosine + H2O => Adenine + D-Ribose  (cytosol)

2. Ribokinase (RBK), EC 2.7.1.15
   ATP + D-Ribose => ADP + H+ + Alpha-D-Ribose 5-phosphate  (cytosol)
   Genes: CS_bin_20_GM000427

3. Phosphopentomutase (PPM), EC 5.4.2.2, 5.4.2.7
   Alpha-D-Ribose 1-phosphate <=> Alpha-D-Ribose 5-phosphate  (cytosol)

4. Arginine deiminase (ARGDr), EC 3.5.3.6
   L-Arginine + H2O => L-Citrulline + Ammonium  (cytosol)
   Genes: CS_bin_20_GM000707 or CS_bin_20_GM001048

5. Glycolate oxidase (GLYCTO3)
   Glycolate + Menaquinone 8 => Glyoxylate + Menaquinol 8  (cytosol)
   Genes: CS_bin_20_GM001666

6. Phytase (periplasm) (PHYTSpp)
   6 H2O + Myo-Inositol hexakisphosphate => Myo-Inositol + 6 Phosphate  (periplasm)

7. Taurine dioxygenase (TAUDO), EC 1.14.11.17
   2-Oxoglutarate + O2 + Taurine => Aminoacetaldehyde + CO2 + H+ + Sulfite + Succinate  (cytosol)

8. 3-oxoacid CoA-transferase (Succinyl-CoA: 3-methylbutanoate) (OCOAT2r)
   3-Methylbutanoic acid + Succinyl-CoA <=> Isovaleryl-CoA + Succinate  (cytosol)

9. Propanoyl-CoA: succinate CoA-transferase (PPCSCT), EC 2.8.3.1
   Propanoyl-CoA + Succinate => Propionate (n-C3:0) + Succinyl-CoA  (cytosol)

10. UDPglucose 4-epimerase (UDPG4E), EC 5.1.3.2
   UDPglucose <=> UDPgalactose  (cytosol)
   Genes: CS_bin_20_GM001989

11. UDPglucose--hexose-1-phosphate uridylyltransferase (UGLT), EC 2.7.7.12
   Alpha-D-Galactose 1-phosphate + UDPglucose <=> D-Glucose 1-phosphate + UDPgalactose  (cytosol)

12. Phosphoglucomutase (PGMT), EC 5.4.2.2, 5.4.2.5, 5.4.2.8
   D-Glucose 1-phosphate <=> D-Glucose 6-phosphate  (cytosol)

13. Phenylacetate-CoA ligase (PACCOAL), EC 6.2.1.30
   ATP + CoA + Phenylacetic acid => AMP + Phenylacetyl-CoA + Diphosphate  (cytosol)
   Genes: CS_bin_20_GM001504

14. Phenylacetyl-CoA thioesterase (PACOAT)
   H2O + Phenylacetyl-CoA => CoA + H+ + Phenylacetic acid  (cytosol)